# Metabolic pathways - Helobdella robusta (part 7 of 10)
KEGG pathway hro01100
Organism: Helobdella robusta (Eukaryotes > Animals > other Protostomes > Annelids)
The steps and any description are KEGG's general ones. This genome's genes are matched to them by orthology.

## Further reactions
* 2-Methylprop-2-enoyl-CoA <=> (S)-3-Hydroxyisobutyryl-CoA. 2-Methylprop-2-enoyl-CoA + H2O <=> (S)-3-Hydroxyisobutyryl-CoA (R04224, EC 4.2.1.17). Catalysed by enoyl-CoA hydratase: HELRODRAFT_79551; enoyl-CoA hydratase / long-chain 3-hydroxyacyl-CoA dehydrogenase: HELRODRAFT_194454.
* (S)-3-Hydroxyisobutyryl-CoA <=> (S)-3-Hydroxyisobutyrate. (S)-3-Hydroxyisobutyryl-CoA + H2O <=> CoA + (S)-3-Hydroxyisobutyrate (R05064, EC 3.1.2.4). Catalysed by 3-hydroxyisobutyryl-CoA hydrolase: HELRODRAFT_66323.
* (S)-3-Hydroxyisobutyrate <=> (S)-Methylmalonate semialdehyde. (S)-3-Hydroxyisobutyrate + NAD+ <=> (S)-Methylmalonate semialdehyde + NADH + H+ (R05066, EC 1.1.1.31). Catalysed by 3-hydroxyisobutyrate dehydrogenase: HELRODRAFT_156397.
* (S)-Methylmalonate semialdehyde <=> Propanoyl-CoA. (S)-Methylmalonate semialdehyde + CoA + NAD+ <=> Propanoyl-CoA + CO2 + NADH + H+ (R00935, EC 1.2.1.27). Catalysed by malonate-semialdehyde dehydrogenase (acetylating) / methylmalonate-semialdehyde dehydrogenase: HELRODRAFT_185751.
* (S)-Methylmalonate semialdehyde <=> Methylmalonate. (S)-Methylmalonate semialdehyde + NAD+ + H2O <=> Methylmalonate + NADH + H+ (R03869, EC 1.2.1.3). Catalysed by aldehyde dehydrogenase (NAD+): HELRODRAFT_187499, HELRODRAFT_194011, HELRODRAFT_97056; aldehyde dehydrogenase family 9 member A1: HELRODRAFT_112795; aldehyde dehydrogenase family 7 member A1: HELRODRAFT_157787.
* (S)-Methylmalonate semialdehyde <=> L-3-Aminoisobutanoate. L-3-Aminoisobutanoate + 2-Oxoglutarate <=> (S)-Methylmalonate semialdehyde + L-Glutamate (R04188, EC 2.6.1.22). Catalysed by 4-aminobutyrate aminotransferase / (S)-3-amino-2-methylpropionate transaminase: HELRODRAFT_114909.
* 2-Methylpropanoyl-CoA <=> [Dihydrolipoyllysine-residue (2-methylpropanoyl)transferase] S-(2-methylpropanoyl)dihydrolipoyllysine. 2-Methylpropanoyl-CoA + Enzyme N6-(dihydrolipoyl)lysine <=> CoA + [Dihydrolipoyllysine-residue (2-methylpropanoyl)transferase] S-(2-methylpropanoyl)dihydrolipoyllysine (R02662, EC 2.3.1.168). Catalysed by 2-oxoisovalerate dehydrogenase E2 component (dihydrolipoyl transacylase): HELRODRAFT_185005.
* (9Z,12Z,15Z)-Octadecatrienoic acid <=> Phosphatidylcholine. Phosphatidylcholine + H2O <=> 1-Acyl-sn-glycero-3-phosphocholine + (9Z,12Z,15Z)-Octadecatrienoic acid (R07859, EC 3.1.1.4). Catalysed by secretory phospholipase A2: HELRODRAFT_64375.
* Phosphatidylcholine <=> Phosphatidate. Phosphatidylcholine + H2O <=> Phosphatidate + Choline (R01310, EC 3.1.4.4). Catalysed by phospholipase D3/4: HELRODRAFT_116577.
* Phosphatidylcholine <=> Phosphatidylserine. Phosphatidylcholine + L-Serine <=> Phosphatidylserine + Choline (R07377). Catalysed by phosphatidylserine synthase 1: HELRODRAFT_70414.
* Phenylpyruvate <=> 2-Hydroxyphenylacetate. Phenylpyruvate + Oxygen <=> 2-Hydroxyphenylacetate + CO2 (R01372, EC 1.13.11.27). Catalysed by 4-hydroxyphenylpyruvate dioxygenase: HELRODRAFT_186092.
* Phenylpyruvate <=> 2-Hydroxy-3-phenylpropenoate (R01378, EC 5.3.2.1). Catalysed by phenylpyruvate tautomerase: HELRODRAFT_147095, HELRODRAFT_180615.
* 3-Fumarylpyruvate <=> Fumarate + Pyruvate. 3-Fumarylpyruvate + H2O <=> Fumarate + Pyruvate (R01085, EC 3.7.1.5). Catalysed by acylpyruvate hydrolase: HELRODRAFT_186863.
* L-Phenylalanine <=> Phenethylamine. L-Phenylalanine <=> Phenethylamine + CO2 (R00699, EC 4.1.1.28). Catalysed by aromatic-L-amino-acid/L-tryptophan decarboxylase: HELRODRAFT_186120.
* L-Phenylalanine <=> L-Tyrosine. Tetrahydrobiopterin + L-Phenylalanine + Oxygen <=> Dihydrobiopterin + L-Tyrosine + H2O (R01795, EC 1.14.16.1). Catalysed by phenylalanine-4-hydroxylase: HELRODRAFT_108615.
* 3-(4-Hydroxyphenyl)pyruvate <=> 2-Hydroxy-3-(4-hydroxyphenyl)propenoate (R03342, EC 5.3.2.1). Catalysed by phenylpyruvate tautomerase: HELRODRAFT_147095, HELRODRAFT_180615.
* Mandelonitrile <=> Prunasin. Prunasin + H2O <=> Mandelonitrile + D-Glucose (R02558, EC 3.2.1.21). Catalysed by beta-glucosidase: HELRODRAFT_108533.
* Prunasin <=> Amygdalin. Prunasin + D-Glucose <=> Amygdalin + H2O (R02985, EC 3.2.1.21). Catalysed by beta-glucosidase: HELRODRAFT_108533.
* Caffeate <=> Caffeoyl-CoA. ATP + Caffeate + CoA <=> AMP + Diphosphate + Caffeoyl-CoA (R01943, EC 6.2.1.12). Catalysed by 4-coumarate--CoA ligase: HELRODRAFT_102106, HELRODRAFT_171432, HELRODRAFT_185750, HELRODRAFT_70010, HELRODRAFT_85456, HELRODRAFT_85499, HELRODRAFT_87823.
* Quercetin <=> Isoquercitrin. Isoquercitrin + H2O <=> Quercetin + beta-D-Glucose (R13065, EC 3.2.1.21). Catalysed by beta-glucosidase: HELRODRAFT_108533.
* Ferulate <=> Feruloyl-CoA. ATP + Ferulate + CoA <=> AMP + Diphosphate + Feruloyl-CoA (R02194, EC 6.2.1.12). Catalysed by 4-coumarate--CoA ligase: HELRODRAFT_102106, HELRODRAFT_171432, HELRODRAFT_185750, HELRODRAFT_70010, HELRODRAFT_85456, HELRODRAFT_85499, HELRODRAFT_87823.
* Sinapate <=> Sinapoyl-CoA. ATP + Sinapate + CoA <=> AMP + Diphosphate + Sinapoyl-CoA (R02221, EC 6.2.1.12). Catalysed by 4-coumarate--CoA ligase: HELRODRAFT_102106, HELRODRAFT_171432, HELRODRAFT_185750, HELRODRAFT_70010, HELRODRAFT_85456, HELRODRAFT_85499, HELRODRAFT_87823.
* 5-Hydroxyferulic acid <=> 5-Hydroxyferuloyl-CoA. 5-Hydroxyferulic acid + CoA + ATP <=> 5-Hydroxyferuloyl-CoA + AMP + Diphosphate (R06583, EC 6.2.1.12). Catalysed by 4-coumarate--CoA ligase: HELRODRAFT_102106, HELRODRAFT_171432, HELRODRAFT_185750, HELRODRAFT_70010, HELRODRAFT_85456, HELRODRAFT_85499, HELRODRAFT_87823.
* 4-Coumaryl alcohol <=> p-Hydroxyphenyl lignin (R04007, EC 1.11.1.7). Catalysed by peroxiredoxin 6: HELRODRAFT_185631.
* Coniferyl alcohol <=> Guaiacyl lignin (R02596, EC 1.11.1.7). Catalysed by peroxiredoxin 6: HELRODRAFT_185631.
* Sinapyl alcohol <=> Syringyl lignin (R03919, EC 1.11.1.7). Catalysed by peroxiredoxin 6: HELRODRAFT_185631.
* 2,3-Bisphospho-D-glycerate <=> 2-Phospho-D-glycerate. 2,3-Bisphospho-D-glycerate + H2O <=> 2-Phospho-D-glycerate + Orthophosphate (R09532, EC 3.1.3.80). Catalysed by multiple inositol-polyphosphate phosphatase / 2,3-bisphosphoglycerate 3-phosphatase: HELRODRAFT_111769, HELRODRAFT_161517, HELRODRAFT_181703, HELRODRAFT_181715, HELRODRAFT_182785.
* GMP <=> GDP. GDP + H2O <=> GMP + Orthophosphate (R00328, EC 3.6.1.6). Catalysed by ectonucleoside triphosphate diphosphohydrolase 5/6: HELRODRAFT_133471; soluble calcium-activated nucleotidase 1: HELRODRAFT_69675, HELRODRAFT_77501.
* Guanosine 3'-diphosphate 5'-triphosphate <=> Guanosine 3',5'-bis(diphosphate). Guanosine 3'-diphosphate 5'-triphosphate + H2O <=> Guanosine 3',5'-bis(diphosphate) + Orthophosphate (R03409, EC 3.6.1.11). Catalysed by exopolyphosphatase: HELRODRAFT_170850.
* Guanosine 3',5'-bis(diphosphate) <=> GDP. Guanosine 3',5'-bis(diphosphate) + H2O <=> GDP + Diphosphate (R00336, EC 3.1.7.2). Catalysed by guanosine-3',5'-bis(diphosphate) 3'-pyrophosphohydrolase: HELRODRAFT_158127.
* GDP <=> GTP. GTP + Pyruvate <=> GDP + Phosphoenolpyruvate (R00430, EC 2.7.1.40). Catalysed by pyruvate kinase: HELRODRAFT_112734, HELRODRAFT_156810, HELRODRAFT_78298.
* GTP <=> 3',5'-Cyclic GMP. GTP <=> 3',5'-Cyclic GMP + Diphosphate (R00434, EC 4.6.1.2). Catalysed by guanylate cyclase, other: HELRODRAFT_117164, HELRODRAFT_82615; guanylate cyclase 2F: HELRODRAFT_62909; atrial natriuretic peptide receptor 2: HELRODRAFT_77557, HELRODRAFT_78187.
* 3',5'-Cyclic GMP <=> GMP. 3',5'-Cyclic GMP + H2O <=> GMP (R01234, EC 3.1.4.17, 3.1.4.35). Catalysed by calcium/calmodulin-dependent 3',5'-cyclic nucleotide phosphodiesterase: HELRODRAFT_169948, HELRODRAFT_62653, HELRODRAFT_68834, HELRODRAFT_73178, HELRODRAFT_81315; retinal rod rhodopsin-sensitive cGMP 3',5'-cyclic phosphodiesterase subunit delta: HELRODRAFT_185300; high affinity cGMP-specific 3',5'-cyclic phosphodiesterase 9: HELRODRAFT_97407; cGMP-dependent 3',5'-cyclic phosphodiesterase: HELRODRAFT_83989; cGMP-inhibited 3',5'-cyclic phosphodiesterase A: HELRODRAFT_114833, HELRODRAFT_191746.
* Guanine <=> GMP. GMP + Diphosphate <=> Guanine + 5-Phospho-alpha-D-ribose 1-diphosphate (R01229, EC 2.4.2.8). Catalysed by hypoxanthine phosphoribosyltransferase: HELRODRAFT_75660.
* Xanthine <=> Xanthosine 5'-phosphate. Xanthosine 5'-phosphate + Diphosphate <=> Xanthine + 5-Phospho-alpha-D-ribose 1-diphosphate (R02142, EC 2.4.2.8). Catalysed by hypoxanthine phosphoribosyltransferase: HELRODRAFT_75660.
* Xanthosine 5'-phosphate <=> Xanthosine. Xanthosine 5'-phosphate + H2O <=> Xanthosine + Orthophosphate (R02719, EC 3.1.3.5). Catalysed by 5'-nucleotidase: HELRODRAFT_69219, HELRODRAFT_80178, HELRODRAFT_86766; 5'-nucleotidase: HELRODRAFT_75258, HELRODRAFT_75645, HELRODRAFT_90638.
* Xanthosine <=> Xanthine. Xanthosine + Orthophosphate <=> Xanthine + alpha-D-Ribose 1-phosphate (R02297, EC 2.4.2.1). Catalysed by purine-nucleoside phosphorylase: HELRODRAFT_91460.
* 1,7-Dimethylxanthine <=> 1,7-Dimethyluric acid. 1,7-Dimethylxanthine + Oxygen + H2O <=> 1,7-Dimethyluric acid + Hydrogen peroxide (R07977, EC 1.17.3.2). Catalysed by xanthine dehydrogenase/oxidase: HELRODRAFT_110470, HELRODRAFT_77403.
* dGTP <=> dGMP. dGTP + H2O <=> dGMP + Diphosphate (R01855, EC 3.6.1.-). Catalysed by XTP/dITP diphosphohydrolase: HELRODRAFT_185734.
* Deoxyguanosine <=> dGMP. dGMP + H2O <=> Deoxyguanosine + Orthophosphate (R01968, EC 3.1.3.5, 3.1.3.89). Catalysed by 5'-nucleotidase: HELRODRAFT_69219, HELRODRAFT_80178, HELRODRAFT_86766; 5'-deoxynucleotidase: HELRODRAFT_70944; 5'-nucleotidase: HELRODRAFT_75258, HELRODRAFT_75645, HELRODRAFT_90638.
* Deoxyguanosine <=> Guanine. Deoxyguanosine + Orthophosphate <=> Guanine + 2-Deoxy-D-ribose 1-phosphate (R01969, EC 2.4.2.1). Catalysed by purine-nucleoside phosphorylase: HELRODRAFT_91460.
* Tetrahydrofolate <=> 10-Formyltetrahydrofolate. 10-Formyltetrahydrofolate + NADP+ + H2O <=> Tetrahydrofolate + CO2 + NADPH + H+ (R00941, EC 1.5.1.6). Catalysed by formyltetrahydrofolate dehydrogenase: HELRODRAFT_108094.
* 5,10-Methylenetetrahydrofolate <=> 5-Methyltetrahydrofolate. 5-Methyltetrahydrofolate + NADP+ <=> 5,10-Methylenetetrahydrofolate + NADPH + H+ (R01224, EC 1.5.1.53). Catalysed by methylenetetrahydrofolate reductase (NADPH): HELRODRAFT_111699.
* Tetrahydrofolate <=> Folinic acid. Folinic acid + L-Glutamate <=> Tetrahydrofolate + N-Formyl-L-glutamate (R03189, EC 2.1.2.5). Catalysed by glutamate formiminotransferase / formiminotetrahydrofolate cyclodeaminase: HELRODRAFT_186115.
* Folinic acid <=> 5,10-Methenyltetrahydrofolate. ATP + Folinic acid + H+ <=> ADP + Orthophosphate + 5,10-Methenyltetrahydrofolate (R02301, EC 6.3.3.2). Catalysed by 5-formyltetrahydrofolate cyclo-ligase: HELRODRAFT_69587.
* 5,10-Methenyltetrahydrofolate <=> 5-Formiminotetrahydrofolate. 5-Formiminotetrahydrofolate + H+ <=> 5,10-Methenyltetrahydrofolate + Ammonia (R02302, EC 4.3.1.4). Catalysed by glutamate formiminotransferase / formiminotetrahydrofolate cyclodeaminase: HELRODRAFT_186115.
* Tetrahydrofolate <=> 10-Formyltetrahydrofolate. L-Methionyl-tRNA + 10-Formyltetrahydrofolate <=> Tetrahydrofolate + N-Formylmethionyl-tRNA (R03940, EC 2.1.2.9). Catalysed by methionyl-tRNA formyltransferase: HELRODRAFT_68612.
* Tetrahydrofolate <=> 5,10-Methenyltetrahydrofolate. 5'-Phosphoribosylglycinamide + 5,10-Methenyltetrahydrofolate + H2O <=> 5'-Phosphoribosyl-N-formylglycinamide + Tetrahydrofolate (R04326, EC 2.1.2.2). Catalysed by phosphoribosylamine--glycine ligase / phosphoribosylglycinamide formyltransferase / phosphoribosylformylglycinamidine cyclo-ligase: HELRODRAFT_193551.
* Methanethiol <=> Hydrogen sulfide. Methanethiol + Oxygen + H2O <=> Hydrogen sulfide + Formaldehyde + Hydrogen peroxide (R01851, EC 1.8.3.4). Catalysed by methanethiol oxidase: HELRODRAFT_66289.
* AMP <=> Adenosine. ATP + Adenosine <=> ADP + AMP (R00185, EC 2.7.1.20). Catalysed by adenosine kinase: HELRODRAFT_185207, HELRODRAFT_193631.
* Adenosine <=> Adenine. Adenosine + Orthophosphate <=> Adenine + alpha-D-Ribose 1-phosphate (R01561, EC 2.4.2.1). Catalysed by purine-nucleoside phosphorylase: HELRODRAFT_91460.
* AMP <=> Adenine. AMP + Diphosphate <=> Adenine + 5-Phospho-alpha-D-ribose 1-diphosphate (R00190, EC 2.4.2.7). Catalysed by adenine phosphoribosyltransferase: HELRODRAFT_89746.
* P1,P4-Bis(5'-adenosyl)tetraphosphate <=> ATP. P1,P4-Bis(5'-adenosyl)tetraphosphate + H2O <=> ATP + AMP (R00184, EC 3.6.1.17). Catalysed by bis(5'-nucleosidyl)-tetraphosphatase: HELRODRAFT_164652.
* 3',5'-Cyclic AMP <=> AMP. 3',5'-Cyclic AMP + H2O <=> AMP (R00191, EC 3.1.4.17, 3.1.4.53). Catalysed by cAMP-specific phosphodiesterase 4: HELRODRAFT_107672, HELRODRAFT_139196, HELRODRAFT_70801, HELRODRAFT_76777, HELRODRAFT_77130; calcium/calmodulin-dependent 3',5'-cyclic nucleotide phosphodiesterase: HELRODRAFT_169948, HELRODRAFT_62653, HELRODRAFT_68834, HELRODRAFT_73178, HELRODRAFT_81315; cGMP-dependent 3',5'-cyclic phosphodiesterase: HELRODRAFT_83989; high affinity cAMP-specific 3',5'-cyclic phosphodiesterase 7: HELRODRAFT_149347; high affinity cAMP-specific and IBMX-insensitive 3',5'-cyclic phosphodiesterase 8: HELRODRAFT_112317; cGMP-inhibited 3',5'-cyclic phosphodiesterase A: HELRODRAFT_114833, HELRODRAFT_191746.
* dATP <=> dADP. dATP + Pyruvate <=> dADP + Phosphoenolpyruvate (R01138, EC 2.7.1.40). Catalysed by pyruvate kinase: HELRODRAFT_112734, HELRODRAFT_156810, HELRODRAFT_78298.
* dADP <=> dAMP. ATP + dAMP <=> ADP + dADP (R01547, EC 2.7.4.3). Catalysed by adenylate kinase: HELRODRAFT_186024, HELRODRAFT_62268, HELRODRAFT_73261, HELRODRAFT_74350, HELRODRAFT_83308; adenylate kinase: HELRODRAFT_68926; adenylate/nucleoside-diphosphate kinase: HELRODRAFT_85518.
* dAMP <=> Deoxyadenosine. dAMP + H2O <=> Deoxyadenosine + Orthophosphate (R02088, EC 3.1.3.5, 3.1.3.89). Catalysed by 5'-nucleotidase: HELRODRAFT_69219, HELRODRAFT_80178, HELRODRAFT_86766; 5'-deoxynucleotidase: HELRODRAFT_70944; 5'-nucleotidase: HELRODRAFT_75258, HELRODRAFT_75645, HELRODRAFT_90638.
* Deoxyadenosine <=> Deoxyinosine. Deoxyadenosine + H2O <=> Deoxyinosine + Ammonia (R02556, EC 3.5.4.4). Catalysed by adenosine deaminase CECR1: HELRODRAFT_112911, HELRODRAFT_134508, HELRODRAFT_82370.
* Deoxyadenosine <=> Adenine. Deoxyadenosine + Orthophosphate <=> Adenine + 2-Deoxy-D-ribose 1-phosphate (R02557, EC 2.4.2.1). Catalysed by purine-nucleoside phosphorylase: HELRODRAFT_91460.
* Sulfite <=> Sulfate. Sulfite + Oxygen + H2O <=> Sulfate + Hydrogen peroxide (R00533, EC 1.8.3.1). Catalysed by sulfite oxidase: HELRODRAFT_163202.
* Hydrogen sulfide <=> S-Sulfanylglutathione. Hydrogen sulfide + Glutathione + Quinone <=> S-Sulfanylglutathione + Hydroquinone (R11929, EC 1.8.5.8). Catalysed by eukaryotic sulfide quinone oxidoreductase: HELRODRAFT_73394.
* S-Sulfanylglutathione <=> Sulfite. S-Sulfanylglutathione + Oxygen + H2O <=> Glutathione + Sulfite (R08678, EC 1.13.11.18). Catalysed by sulfur dioxygenase: HELRODRAFT_115427.
* Cob(I)yrinate a,c diamide <=> Adenosyl cobyrinate a,c diamide. Cob(I)yrinate a,c diamide + ATP <=> Adenosyl cobyrinate a,c diamide + Triphosphate (R05220, EC 2.5.1.17). Catalysed by cob(I)alamin adenosyltransferase: HELRODRAFT_109895.
* 1-(5'-Phosphoribosyl)-5-amino-4-imidazolecarboxamide <=> 5-Amino-4-imidazolecarboxyamide. 1-(5'-Phosphoribosyl)-5-amino-4-imidazolecarboxamide + Diphosphate <=> 5-Amino-4-imidazolecarboxyamide + 5-Phospho-alpha-D-ribose 1-diphosphate (R04378, EC 2.4.2.7). Catalysed by adenine phosphoribosyltransferase: HELRODRAFT_89746.
* Hypoxanthine <=> Deoxyinosine. Deoxyinosine + Orthophosphate <=> Hypoxanthine + 2-Deoxy-D-ribose 1-phosphate (R02748, EC 2.4.2.1). Catalysed by purine-nucleoside phosphorylase: HELRODRAFT_91460.
* IMP <=> Hypoxanthine. IMP + Diphosphate <=> Hypoxanthine + 5-Phospho-alpha-D-ribose 1-diphosphate (R01132, EC 2.4.2.8). Catalysed by hypoxanthine phosphoribosyltransferase: HELRODRAFT_75660.
* IMP <=> GMP. IMP + Ammonia + NADP+ <=> GMP + NADPH + H+ (R01134, EC 1.7.1.7). Catalysed by GMP reductase: HELRODRAFT_180856, HELRODRAFT_186261.
* Dimethylallyl diphosphate <=> tRNA containing 6-isopentenyladenosine. Dimethylallyl diphosphate + tRNA adenine <=> Diphosphate + tRNA containing 6-isopentenyladenosine (R01122, EC 2.5.1.75). Catalysed by tRNA dimethylallyltransferase: HELRODRAFT_180301.
* 3-Methyl-2-oxobutanoic acid <=> [Dihydrolipoyllysine-residue (2-methylpropanoyl)transferase] S-(2-methylpropanoyl)dihydrolipoyllysine. 3-Methyl-2-oxobutanoic acid + Enzyme N6-(lipoyl)lysine <=> [Dihydrolipoyllysine-residue (2-methylpropanoyl)transferase] S-(2-methylpropanoyl)dihydrolipoyllysine + CO2 (R01701, EC 1.2.4.4). Catalysed by 2-oxoisovalerate dehydrogenase E1 component subunit alpha: HELRODRAFT_187239; 2-oxoisovalerate dehydrogenase E1 component subunit beta: HELRODRAFT_98557.
* 2-Oxobutanoate <=> 2-(alpha-Hydroxypropyl)thiamine diphosphate. 2-Oxobutanoate + Thiamin diphosphate <=> 2-(alpha-Hydroxypropyl)thiamine diphosphate + CO2 (R10996, EC 1.2.4.4). Catalysed by 2-oxoisovalerate dehydrogenase E1 component subunit alpha: HELRODRAFT_187239; 2-oxoisovalerate dehydrogenase E1 component subunit beta: HELRODRAFT_98557.
* 2-(alpha-Hydroxypropyl)thiamine diphosphate <=> Enzyme N6-(S-propyldihydrolipoyl)lysine. 2-(alpha-Hydroxypropyl)thiamine diphosphate + Enzyme N6-(lipoyl)lysine <=> Enzyme N6-(S-propyldihydrolipoyl)lysine + Thiamin diphosphate (R10997, EC 1.2.4.4). Catalysed by 2-oxoisovalerate dehydrogenase E1 component subunit alpha: HELRODRAFT_187239; 2-oxoisovalerate dehydrogenase E1 component subunit beta: HELRODRAFT_98557.
* (S)-3-Methyl-2-oxopentanoic acid <=> [Dihydrolipoyllysine-residue (2-methylpropanoyl)transferase] S-(2-methylbutanoyl)dihydrolipoyllysine. (S)-3-Methyl-2-oxopentanoic acid + Enzyme N6-(lipoyl)lysine <=> [Dihydrolipoyllysine-residue (2-methylpropanoyl)transferase] S-(2-methylbutanoyl)dihydrolipoyllysine + CO2 (R04225, EC 1.2.4.4). Catalysed by 2-oxoisovalerate dehydrogenase E1 component subunit alpha: HELRODRAFT_187239; 2-oxoisovalerate dehydrogenase E1 component subunit beta: HELRODRAFT_98557.
* (S)-2-Methylbutanoyl-CoA <=> [Dihydrolipoyllysine-residue (2-methylpropanoyl)transferase] S-(2-methylbutanoyl)dihydrolipoyllysine. (S)-2-Methylbutanoyl-CoA + Enzyme N6-(dihydrolipoyl)lysine <=> CoA + [Dihydrolipoyllysine-residue (2-methylpropanoyl)transferase] S-(2-methylbutanoyl)dihydrolipoyllysine (R03174, EC 2.3.1.168). Catalysed by 2-oxoisovalerate dehydrogenase E2 component (dihydrolipoyl transacylase): HELRODRAFT_185005.
* alpha-D-Glucose <=> D-Fructose (R00878, EC 5.3.1.5). Catalysed by xylose isomerase: HELRODRAFT_116428.
* D-Fructose <=> D-Fructose 6-phosphate. ATP + D-Fructose <=> ADP + D-Fructose 6-phosphate (R00760, EC 2.7.1.1). Catalysed by hexokinase: HELRODRAFT_105497.
* D-Fructose 1-phosphate <=> Glycerone phosphate. D-Fructose 1-phosphate <=> Glycerone phosphate + D-Glyceraldehyde (R02568, EC 4.1.2.13). Catalysed by fructose-bisphosphate aldolase, class I: HELRODRAFT_185327, HELRODRAFT_186957, HELRODRAFT_91686.
* alpha-D-Glucose <=> beta-D-Glucose (R01602, EC 5.1.3.3). Catalysed by aldose 1-epimerase: HELRODRAFT_193262.
* beta-D-Glucose <=> beta-D-Glucose 6-phosphate. ATP + beta-D-Glucose <=> ADP + beta-D-Glucose 6-phosphate (R01600, EC 2.7.1.1). Catalysed by hexokinase: HELRODRAFT_105497.
* beta-D-Glucose <=> beta-D-Glucose 6-phosphate. beta-D-Glucose + ADP <=> beta-D-Glucose 6-phosphate + AMP (R09086, EC 2.7.1.147). Catalysed by ADP-dependent glucokinase: HELRODRAFT_140484, HELRODRAFT_167310.
* CMP <=> Cytidine. CMP + H2O <=> Cytidine + Orthophosphate (R00511, EC 3.1.3.5, 3.1.3.91). Catalysed by 5'-nucleotidase: HELRODRAFT_69219, HELRODRAFT_80178, HELRODRAFT_86766; 5'-nucleotidase: HELRODRAFT_75258, HELRODRAFT_75645, HELRODRAFT_90638; 7-methylguanosine nucleotidase: HELRODRAFT_106717.
* Cytidine <=> Uridine. Cytidine + H2O <=> Uridine + Ammonia (R01878, EC 3.5.4.5). Catalysed by cytidine deaminase: HELRODRAFT_136695.
* Malonate <=> Malonyl-CoA. ATP + Malonate + CoA <=> AMP + Diphosphate + Malonyl-CoA (R12300, EC 6.2.1.76, 6.2.1.-). Catalysed by malonyl-CoA/methylmalonyl-CoA synthetase: HELRODRAFT_112159.
* CMP <=> Cytidine. ATP + Cytidine <=> ADP + CMP (R00513, EC 2.7.1.48). Catalysed by uridine kinase: HELRODRAFT_188119, HELRODRAFT_68721.
* CMP <=> Cytidine. UTP + Cytidine <=> UDP + CMP (R00516). Catalysed by uridine kinase: HELRODRAFT_188119, HELRODRAFT_68721.
* CMP <=> Cytidine. GTP + Cytidine <=> GDP + CMP (R00517, EC 2.7.1.48). Catalysed by uridine kinase: HELRODRAFT_188119, HELRODRAFT_68721.
* CMP <=> Cytidine. dATP + Cytidine <=> dADP + CMP (R01548). Catalysed by uridine kinase: HELRODRAFT_188119, HELRODRAFT_68721.
* CMP <=> Cytidine. dGTP + Cytidine <=> dGDP + CMP (R02091). Catalysed by uridine kinase: HELRODRAFT_188119, HELRODRAFT_68721.
* CMP <=> Cytidine. dCTP + Cytidine <=> dCDP + CMP (R02371). Catalysed by uridine kinase: HELRODRAFT_188119, HELRODRAFT_68721.
* CMP <=> Cytidine. dUTP + Cytidine <=> dUDP + CMP (R02372). Catalysed by uridine kinase: HELRODRAFT_188119, HELRODRAFT_68721.
* CDP <=> CMP. ATP + CMP <=> ADP + CDP (R00512, EC 2.7.4.14). Catalysed by UMP-CMP kinase: HELRODRAFT_156457.
* dUDP <=> dUMP. ATP + dUMP <=> ADP + dUDP (R02098, EC 2.7.4.9). Catalysed by dTMP kinase: HELRODRAFT_87434.
* dUMP <=> dCMP. dCMP + H2O <=> dUMP + Ammonia (R01663, EC 3.5.4.12). Catalysed by dCMP deaminase: HELRODRAFT_161627.
* L-Serine <=> Dehydroalanine. L-Serine <=> Dehydroalanine + H2O (R00590, EC 4.3.1.17). Catalysed by L-serine/L-threonine ammonia-lyase: HELRODRAFT_105471.
* L-Serine <=> L-Cysteine. L-Serine + Hydrogen sulfide <=> L-Cysteine + H2O (R00891, EC 4.2.1.22). Catalysed by cystathionine beta-synthase: HELRODRAFT_79716, HELRODRAFT_98264.
* L-Serine <=> 5,10-Methylenetetrahydromethanopterin. L-Serine + 5,6,7,8-Tetrahydromethanopterin <=> 5,10-Methylenetetrahydromethanopterin + Glycine + H2O (R09099, EC 2.1.2.1). Catalysed by glycine hydroxymethyltransferase: HELRODRAFT_95979.
* UDP-N-acetyl-alpha-D-glucosamine <=> Chitin. UDP-N-acetyl-alpha-D-glucosamine + Chitin <=> UDP + Chitin (R02335, EC 2.4.1.16). Catalysed by chitin synthase: HELRODRAFT_76186.
* Chitin <=> N-Acetyl-D-glucosamine. Chitin + H2O <=> N-Acetyl-D-glucosamine + Chitin (R01206, EC 3.2.1.14). Catalysed by chitinase: HELRODRAFT_173643, HELRODRAFT_80436, HELRODRAFT_80604.
* Chitin <=> Chitobiose. Chitin + H2O <=> Chitobiose + Chitin (R02334, EC 3.2.1.14). Catalysed by chitinase: HELRODRAFT_173643, HELRODRAFT_80436, HELRODRAFT_80604.
* Chitobiose <=> N-Acetyl-D-glucosamine. Chitobiose + H2O <=> 2 N-Acetyl-D-glucosamine (R00022, EC 3.2.1.52). Catalysed by hexosaminidase: HELRODRAFT_139996, HELRODRAFT_182385, HELRODRAFT_192733, HELRODRAFT_193429.
* Uroporphyrinogen I <=> Coproporphyrinogen I. Uroporphyrinogen I <=> Coproporphyrinogen I + 4 CO2 (R04972, EC 4.1.1.37). Catalysed by uroporphyrinogen decarboxylase: HELRODRAFT_191893.
* Heme <=> Biliverdin. Heme + 3 [Reduced NADPH---hemoprotein reductase] + 3 Oxygen <=> Biliverdin + CO + Fe2+ + 3 [Oxidized NADPH---hemoprotein reductase] + 3 H2O (R00311, EC 1.14.14.18). Catalysed by heme oxygenase 2: HELRODRAFT_70990.
* Heme <=> Cytochrome c. Cytochrome c <=> Apocytochrome c + Heme (R02480, EC 4.4.1.17). Catalysed by cytochrome c heme-lyase: HELRODRAFT_115899.
* Heme <=> Heme O. Heme + H2O + trans,trans-Farnesyl diphosphate <=> Heme O + Diphosphate (R07411, EC 2.5.1.141). Catalysed by heme o synthase: HELRODRAFT_85716, HELRODRAFT_85763.
* Heme O <=> Heme A. Heme O + H2O + 2 Acceptor <=> Heme A + 2 Reduced acceptor (R07412, EC 1.17.99.9). Catalysed by heme a synthase: HELRODRAFT_87016.
* L-Proline <=> Hydroxyproline. L-Proline + 2-Oxoglutarate + Oxygen <=> Hydroxyproline + Succinate + CO2 (R01252, EC 1.14.11.2). Catalysed by prolyl 4-hydroxylase: HELRODRAFT_184843, HELRODRAFT_93833, HELRODRAFT_93842.
* Hydroxyproline <=> L-1-Pyrroline-3-hydroxy-5-carboxylate. Hydroxyproline + NAD+ <=> L-1-Pyrroline-3-hydroxy-5-carboxylate + NADH + H+ (R03291, EC 1.5.1.2). Catalysed by pyrroline-5-carboxylate reductase: HELRODRAFT_186252.
* Hydroxyproline <=> L-1-Pyrroline-3-hydroxy-5-carboxylate. Hydroxyproline + NADP+ <=> L-1-Pyrroline-3-hydroxy-5-carboxylate + NADPH + H+ (R03293, EC 1.5.1.2). Catalysed by pyrroline-5-carboxylate reductase: HELRODRAFT_186252.
* alpha-D-Ribose 1-phosphate <=> D-Ribose 5-phosphate (R01057, EC 5.4.2.2, 5.4.2.7). Catalysed by phosphoglucomutase: HELRODRAFT_186861; phosphoglucomutase / phosphopentomutase: HELRODRAFT_104891.
* UMP <=> Uridine. UMP + H2O <=> Uridine + Orthophosphate (R00963, EC 3.1.3.5). Catalysed by 5'-nucleotidase: HELRODRAFT_69219, HELRODRAFT_80178, HELRODRAFT_86766; 5'-nucleotidase: HELRODRAFT_75258, HELRODRAFT_75645, HELRODRAFT_90638.
* UMP <=> Uridine. UTP + Uridine <=> UDP + UMP (R00967). Catalysed by uridine kinase: HELRODRAFT_188119, HELRODRAFT_68721.
* UMP <=> Uridine. GTP + Uridine <=> GDP + UMP (R00968, EC 2.7.1.48). Catalysed by uridine kinase: HELRODRAFT_188119, HELRODRAFT_68721.
* UMP <=> Uridine. ITP + Uridine <=> IDP + UMP (R00970). Catalysed by uridine kinase: HELRODRAFT_188119, HELRODRAFT_68721.
* UMP <=> Uridine. dGTP + Uridine <=> dGDP + UMP (R01880). Catalysed by uridine kinase: HELRODRAFT_188119, HELRODRAFT_68721.
* UMP <=> Uridine. dTTP + Uridine <=> dTDP + UMP (R02097). Catalysed by uridine kinase: HELRODRAFT_188119, HELRODRAFT_68721.
* UMP <=> Uridine. dCTP + Uridine <=> dCDP + UMP (R02327). Catalysed by uridine kinase: HELRODRAFT_188119, HELRODRAFT_68721.
* UMP <=> Uridine. dUTP + Uridine <=> dUDP + UMP (R02332). Catalysed by uridine kinase: HELRODRAFT_188119, HELRODRAFT_68721.
* Riboflavin <=> FMN. FMN + H2O <=> Riboflavin + Orthophosphate (R00548, EC 3.1.3.2). Catalysed by tartrate-resistant acid phosphatase type 5: HELRODRAFT_169769; lysosomal acid phosphatase: HELRODRAFT_191469, HELRODRAFT_84756.
* Thiamin diphosphate <=> Thiamin monophosphate. Thiamin diphosphate + H2O <=> Thiamin monophosphate + Orthophosphate (R00615, EC 3.6.1.15). Catalysed by nucleoside-triphosphatase: HELRODRAFT_70657.
* Thiamin diphosphate <=> Thiamin triphosphate. Thiamin triphosphate + H2O <=> Thiamin diphosphate + Orthophosphate (R00618, EC 3.6.1.28). Catalysed by thiamine-triphosphatase: HELRODRAFT_79038.
* Thiamin diphosphate <=> Thiamin triphosphate. Thiamin diphosphate + ADP <=> Thiamin triphosphate + AMP (R11319, EC 2.7.4.3). Catalysed by adenylate kinase: HELRODRAFT_186024, HELRODRAFT_62268, HELRODRAFT_73261, HELRODRAFT_74350, HELRODRAFT_83308.
* 1-Phosphatidyl-D-myo-inositol <=> Inositol 1-phosphate. 1-Phosphatidyl-D-myo-inositol + H2O <=> Inositol 1-phosphate + 1,2-Diacyl-sn-glycerol (R03332, EC 3.1.4.11). Catalysed by phosphatidylinositol phospholipase C, gamma-1: HELRODRAFT_88112; phosphatidylinositol phospholipase C, delta: HELRODRAFT_62499, HELRODRAFT_71032, HELRODRAFT_94839; phosphatidylinositol phospholipase C, beta: HELRODRAFT_109918, HELRODRAFT_189171, HELRODRAFT_92027.
* Inositol 1-phosphate <=> myo-Inositol. Inositol 1-phosphate + H2O <=> myo-Inositol + Orthophosphate (R01185, EC 3.1.3.25). Catalysed by myo-inositol-1(or 4)-monophosphatase: HELRODRAFT_88652.
* myo-Inositol + CDP-diacylglycerol <=> 1-Phosphatidyl-D-myo-inositol. CDP-diacylglycerol + myo-Inositol <=> CMP + 1-Phosphatidyl-D-myo-inositol (R01802, EC 2.7.8.11). Catalysed by CDP-diacylglycerol--inositol 3-phosphatidyltransferase: HELRODRAFT_81815.
* 1-Phosphatidyl-D-myo-inositol <=> 1-Phosphatidyl-1D-myo-inositol 3-phosphate. ATP + 1-Phosphatidyl-D-myo-inositol <=> ADP + 1-Phosphatidyl-1D-myo-inositol 3-phosphate (R03362, EC 2.7.1.137). Catalysed by phosphatidylinositol 3-kinase: HELRODRAFT_113006.
